# Degradation of aromatic compounds - Lactobacillus apis
KEGG pathway lapi01220
Organism: Lactobacillus apis (Prokaryotes > Bacteria > Bacilli > Lactobacillus)
The steps and any description are KEGG's general ones. This genome's genes are matched to them by orthology.
Only part of this genome's gene assignments is listed here.
Class: Pathway map

Reactions:
- 2-Carboxy-2,5-dihydro-5-oxofuran-2-acetate => 2-Oxo-2,3-dihydrofuran-5-acetate. 2-Carboxy-2,5-dihydro-5-oxofuran-2-acetate <=> 2-Oxo-2,3-dihydrofuran-5-acetate + CO2 (R03470, EC 4.1.1.44). Catalysed by 4-carboxymuconolactone decarboxylase: DKL56_00245, DKL56_04355, DKL56_07020.
